Model Exported from COBRA Toolbox (emilpaulitz/PCM): HCN detoxification
Organism: an organism or community that the file does not name
4 reactions.

- H2O, water + 3-Cyano-L-alanine + 0.447846 prot_standard → L-Asparagine in the chloroplast. L-asparagine hydro-lyase (3-cyanoalanine-forming) (EC 3.5.5.4, 4.2.1.65), no gene assigned. Evidence and GPR from Uniprot or BRENDA
- Cysteine + Hydrogen cyanide + 0.447846 prot_standard → H+, proton + 3-Cyano-L-alanine + Hydrosulfide in the chloroplast. L-cysteine hydrogen-sulfide-lyase (adding HCN) (EC 4.4.1.9), no gene assigned. Evidence and GPR from Uniprot or BRENDA
- H+, proton + 3-Cyano-L-alanine + Hydrosulfide + 0.447846 prot_standard → Cysteine + Hydrogen cyanide in the chloroplast. L-cysteine hydrogen-sulfide-lyase (adding HCN) (reversible) (EC 4.4.1.9), no gene assigned. Evidence and GPR from Uniprot or BRENDA
Boundary reactions, chloroplast, leaves the system: Hydrogen cyanide.